Cobalamin transport and metabolism - Aeromonas salmonicida O23A
KEGG pathway aeo04980
Organism: Aeromonas salmonicida O23A (Prokaryotes > Bacteria > other Gammaproteobacteria > Aeromonas)
Derived from the reference map by orthology, which does not show that the pathway is active here.
Class: Organismal Systems > Digestive system

[Interactions and regulation (reference wiring, genes placed by orthology)]
O23A_p1065 [MMAB]/O23A_p3831 [MMAB] activates Cob(II)alamin by binding.

[Genes]
O23A_p1065: ATP/Cobalamin adenosyltransferase [K00798; EC 2.5.1.17]
O23A_p3831: hypothetical protein [K00798; EC 2.5.1.17]
O23A_p4091: 5-methyltetrahydrofolate--homocysteine methyltransferase [K00548; EC 2.1.1.13]
